Biosynthesis of secondary metabolites - Paraphotobacterium marinum (part 1 of 2)
KEGG pathway pmai01110
Organism: Paraphotobacterium marinum (Prokaryotes > Bacteria > other Gammaproteobacteria > Paraphotobacterium)
Derived from the reference map by orthology, which does not show that the pathway is active here.
Class: Pathway map

[Valine/isoleucine biosynthesis, pyruvate => valine / 2-oxobutanoate => isoleucine (module M00019, complete in this genome)]
1) Pyruvate <=> (S)-2-Acetolactate. (S)-2-Acetolactate + CO2 <=> 2 Pyruvate (R00226, EC 2.2.1.6). Catalysed by acetolactate synthase I/II/III large subunit: ilvB (CF386_04350), CF386_10260; acetolactate synthase I/III small subunit: CF386_04355.
2) (S)-2-Acetolactate <=> 3-Hydroxy-3-methyl-2-oxobutanoic acid (R05071, EC 1.1.1.86). Catalysed by ketol-acid reductoisomerase: CF386_03035.
3) 3-Hydroxy-3-methyl-2-oxobutanoic acid <=> (R)-2,3-Dihydroxy-3-methylbutanoate. (R)-2,3-Dihydroxy-3-methylbutanoate + NADP+ <=> 3-Hydroxy-3-methyl-2-oxobutanoic acid + NADPH + H+ (R04440, EC 1.1.1.86). Catalysed by ketol-acid reductoisomerase: CF386_03035.
  Alternative to steps 2-3: (S)-2-Acetolactate => (R)-2,3-Dihydroxy-3-methylbutanoate. (R)-2,3-Dihydroxy-3-methylbutanoate + NADP+ <=> (S)-2-Acetolactate + NADPH + H+ (R04439, EC 1.1.1.86). Catalysed by ketol-acid reductoisomerase: CF386_03035.
4) (R)-2,3-Dihydroxy-3-methylbutanoate <=> 3-Methyl-2-oxobutanoic acid. (R)-2,3-Dihydroxy-3-methylbutanoate <=> 3-Methyl-2-oxobutanoic acid + H2O (R04441, EC 4.2.1.9). Catalysed by dihydroxy-acid dehydratase: CF386_03245.
5) 3-Methyl-2-oxobutanoic acid <=> L-Valine. L-Valine + 2-Oxoglutarate <=> 3-Methyl-2-oxobutanoic acid + L-Glutamate (R01214, EC 2.6.1.42). Catalysed by branched-chain amino acid aminotransferase: CF386_03240.
6) New starting compound: 2-Oxobutanoate <=> (S)-2-Aceto-2-hydroxybutanoate. Pyruvate + 2-Oxobutanoate <=> (S)-2-Aceto-2-hydroxybutanoate + CO2 (R08648, EC 2.2.1.6). Catalysed by acetolactate synthase I/II/III large subunit: ilvB, CF386_10260; acetolactate synthase I/III small subunit: CF386_04355.
7) (S)-2-Aceto-2-hydroxybutanoate <=> (R)-3-Hydroxy-3-methyl-2-oxopentanoate (R05069, EC 1.1.1.86). Catalysed by ketol-acid reductoisomerase: CF386_03035.
8) (R)-3-Hydroxy-3-methyl-2-oxopentanoate <=> (R)-2,3-Dihydroxy-3-methylpentanoate. (R)-2,3-Dihydroxy-3-methylpentanoate + NADP+ <=> (R)-3-Hydroxy-3-methyl-2-oxopentanoate + NADPH + H+ (R05068, EC 1.1.1.86). Catalysed by ketol-acid reductoisomerase: CF386_03035.
9) (R)-2,3-Dihydroxy-3-methylpentanoate <=> (S)-3-Methyl-2-oxopentanoic acid. (R)-2,3-Dihydroxy-3-methylpentanoate <=> (S)-3-Methyl-2-oxopentanoic acid + H2O (R05070, EC 4.2.1.9). Catalysed by dihydroxy-acid dehydratase: CF386_03245.
10) (S)-3-Methyl-2-oxopentanoic acid <=> L-Isoleucine. L-Isoleucine + 2-Oxoglutarate <=> (S)-3-Methyl-2-oxopentanoic acid + L-Glutamate (R02199, EC 2.6.1.42). Catalysed by branched-chain amino acid aminotransferase: CF386_03240.

[Heme biosynthesis, plants and bacteria, glutamate => heme (module M00121, complete in this genome)]
1) L-Glutamate <=> L-Glutamyl-tRNA(Glu). tRNA(Glu) + L-Glutamate + ATP <=> L-Glutamyl-tRNA(Glu) + Diphosphate + AMP (R05578, EC 6.1.1.17). Catalysed by glutamyl-tRNA synthetase: CF386_05505.
2) L-Glutamyl-tRNA(Glu) <=> (S)-4-Amino-5-oxopentanoate. L-Glutamyl-tRNA(Glu) + NADPH + H+ <=> (S)-4-Amino-5-oxopentanoate + tRNA(Glu) + NADP+ (R04109, EC 1.2.1.70). Catalysed by glutamyl-tRNA reductase: CF386_01035.
3) (S)-4-Amino-5-oxopentanoate <=> 5-Aminolevulinate. 5-Aminolevulinate <=> (S)-4-Amino-5-oxopentanoate (R02272, EC 5.4.3.8). Catalysed by glutamate-1-semialdehyde 2,1-aminomutase: hemL (CF386_04555).
4) 5-Aminolevulinate <=> Porphobilinogen. 2 5-Aminolevulinate <=> Porphobilinogen + 2 H2O (R00036, EC 4.2.1.24). Catalysed by porphobilinogen synthase: CF386_06690.
5) Porphobilinogen <=> Hydroxymethylbilane. 4 Porphobilinogen + H2O <=> Hydroxymethylbilane + 4 Ammonia (R00084, EC 2.5.1.61). Catalysed by hydroxymethylbilane synthase: CF386_03550.
6) Hydroxymethylbilane <=> Uroporphyrinogen III. Hydroxymethylbilane <=> Uroporphyrinogen III + H2O (R03165, EC 4.2.1.75). Catalysed by uroporphyrinogen-III synthase: CF386_03545.
7) Uroporphyrinogen III <=> Coproporphyrinogen III. Uroporphyrinogen III <=> Coproporphyrinogen III + 4 CO2 (R03197, EC 4.1.1.37). Catalysed by uroporphyrinogen decarboxylase: CF386_03945.
8) Coproporphyrinogen III <=> Protoporphyrinogen IX. Coproporphyrinogen III + Oxygen <=> Protoporphyrinogen IX + 2 CO2 + 2 H2O (R03220, EC 1.3.3.3). Catalysed by coproporphyrinogen III oxidase: CF386_03100.
9) Protoporphyrinogen IX <=> Protoporphyrin. Protoporphyrinogen IX + 3 Quinone <=> Protoporphyrin + 3 Hydroquinone (R09489, EC 1.3.5.3). Catalysed by menaquinone-dependent protoporphyrinogen oxidase: CF386_03410.
10) Protoporphyrin <=> Heme. Protoporphyrin + Fe2+ <=> Heme + 2 H+ (R00310, EC 4.98.1.1). Catalysed by protoporphyrin/coproporphyrin ferrochelatase: CF386_05660.

[Riboflavin biosynthesis, plants and bacteria, GTP => riboflavin/FMN/FAD (module M00125, complete in this genome)]
1) GTP <=> 2,5-Diamino-6-(5-phospho-D-ribosylamino)pyrimidin-4(3H)-one. GTP + 4 H2O <=> Formate + 2,5-Diamino-6-(5-phospho-D-ribosylamino)pyrimidin-4(3H)-one + 2 Orthophosphate (R00425, EC 3.5.4.25). Catalysed by GTP cyclohydrolase II: CF386_06540; 3,4-dihydroxy 2-butanone 4-phosphate synthase / GTP cyclohydrolase II: ribB (CF386_05290).
2) 2,5-Diamino-6-(5-phospho-D-ribosylamino)pyrimidin-4(3H)-one <=> 5-Amino-6-(5'-phosphoribosylamino)uracil. 2,5-Diamino-6-(5-phospho-D-ribosylamino)pyrimidin-4(3H)-one + H2O <=> 5-Amino-6-(5'-phosphoribosylamino)uracil + Ammonia (R03459, EC 3.5.4.26). Catalysed by diaminohydroxyphosphoribosylaminopyrimidine deaminase / 5-amino-6-(5-phosphoribosylamino)uracil reductase: ribD (CF386_05285).
3) 5-Amino-6-(5'-phosphoribosylamino)uracil <=> 5-Amino-6-(5'-phospho-D-ribitylamino)uracil. 5-Amino-6-(5'-phospho-D-ribitylamino)uracil + NADP+ <=> 5-Amino-6-(5'-phosphoribosylamino)uracil + NADPH + H+ (R03458, EC 1.1.1.193). Catalysed by diaminohydroxyphosphoribosylaminopyrimidine deaminase / 5-amino-6-(5-phosphoribosylamino)uracil reductase: ribD.
4) 5-Amino-6-(5'-phospho-D-ribitylamino)uracil <=> 5-Amino-6-(1-D-ribitylamino)uracil. 5-Amino-6-(5'-phospho-D-ribitylamino)uracil + H2O <=> 5-Amino-6-(1-D-ribitylamino)uracil + Orthophosphate (R07280, EC 3.1.3.104). Catalysed by FMN hydrolase / 5-amino-6-(5-phospho-D-ribitylamino)uracil phosphatase: CF386_03590.
5) New starting compound: D-Ribulose 5-phosphate <=> L-3,4-Dihydroxybutan-2-one 4-phosphate. D-Ribulose 5-phosphate <=> L-3,4-Dihydroxybutan-2-one 4-phosphate + Formate (R07281, EC 4.1.99.12). Catalysed by 3,4-dihydroxy 2-butanone 4-phosphate synthase: ribB (CF386_09545); 3,4-dihydroxy 2-butanone 4-phosphate synthase / GTP cyclohydrolase II: ribB.
6) 5-Amino-6-(1-D-ribitylamino)uracil + L-3,4-Dihydroxybutan-2-one 4-phosphate <=> 6,7-Dimethyl-8-(D-ribityl)lumazine. 5-Amino-6-(1-D-ribitylamino)uracil + L-3,4-Dihydroxybutan-2-one 4-phosphate <=> 6,7-Dimethyl-8-(D-ribityl)lumazine + 2 H2O + Orthophosphate (R04457, EC 2.5.1.78). Catalysed by 6,7-dimethyl-8-ribityllumazine synthase: CF386_05295.
7) 6,7-Dimethyl-8-(D-ribityl)lumazine <=> Riboflavin. 2 6,7-Dimethyl-8-(D-ribityl)lumazine <=> Riboflavin + 5-Amino-6-(1-D-ribitylamino)uracil (R00066, EC 2.5.1.9). Catalysed by riboflavin synthase: CF386_08545.
8) Riboflavin <=> FMN. ATP + Riboflavin <=> ADP + FMN (R00549, EC 2.7.1.26). Catalysed by riboflavin kinase / FMN adenylyltransferase: ribF (CF386_04735).
9) FMN <=> FAD. ATP + FMN <=> Diphosphate + FAD (R00161, EC 2.7.7.2). Catalysed by riboflavin kinase / FMN adenylyltransferase: ribF.

[Shikimate pathway, phosphoenolpyruvate + erythrose-4P => chorismate (module M00022, complete in this genome)]
1) Phosphoenolpyruvate + D-Erythrose 4-phosphate <=> 2-Dehydro-3-deoxy-D-arabino-heptonate 7-phosphate. Phosphoenolpyruvate + D-Erythrose 4-phosphate + H2O <=> 2-Dehydro-3-deoxy-D-arabino-heptonate 7-phosphate + Orthophosphate (R01826, EC 2.5.1.54). Catalysed by 3-deoxy-7-phosphoheptulonate synthase: CF386_01585, CF386_10460.
2) 2-Dehydro-3-deoxy-D-arabino-heptonate 7-phosphate <=> 3-Dehydroquinate. 2-Dehydro-3-deoxy-D-arabino-heptonate 7-phosphate <=> 3-Dehydroquinate + Orthophosphate (R03083, EC 4.2.3.4). Catalysed by 3-dehydroquinate synthase: CF386_02650.
3) 3-Dehydroquinate <=> 3-Dehydroshikimate. 3-Dehydroquinate <=> 3-Dehydroshikimate + H2O (R03084, EC 4.2.1.10). Catalysed by 3-dehydroquinate dehydratase II: aroQ (CF386_04000).
4) 3-Dehydroshikimate <=> Shikimate. Shikimate + NADP+ <=> 3-Dehydroshikimate + NADPH + H+ (R02413, EC 1.1.1.25). Catalysed by shikimate dehydrogenase: CF386_03095.
5) Shikimate <=> Shikimate 3-phosphate. ATP + Shikimate <=> ADP + Shikimate 3-phosphate (R02412, EC 2.7.1.71). Catalysed by shikimate kinase: CF386_02655.
6) Shikimate 3-phosphate <=> 5-O-(1-Carboxyvinyl)-3-phosphoshikimate. Phosphoenolpyruvate + Shikimate 3-phosphate <=> Orthophosphate + 5-O-(1-Carboxyvinyl)-3-phosphoshikimate (R03460, EC 2.5.1.19). Catalysed by 3-phosphoshikimate 1-carboxyvinyltransferase: aroA (CF386_06145).
7) 5-O-(1-Carboxyvinyl)-3-phosphoshikimate <=> Chorismate. 5-O-(1-Carboxyvinyl)-3-phosphoshikimate <=> Chorismate + Orthophosphate (R01714, EC 4.2.3.5). Catalysed by chorismate synthase: CF386_00925.

[Tryptophan biosynthesis, chorismate => tryptophan (module M00023, complete in this genome)]
1) Chorismate <=> Anthranilate. Chorismate + Ammonia <=> Anthranilate + Pyruvate + H2O (R00985, EC 4.1.3.27). Catalysed by anthranilate synthase component I: CF386_04990; anthranilate synthase component II: CF386_04995. Alternatively: Chorismate + L-Glutamine <=> Anthranilate + Pyruvate + L-Glutamate (R00986, EC 4.1.3.27). Catalysed by anthranilate synthase component I: CF386_04990; anthranilate synthase component II: CF386_04995.
2) Anthranilate <=> N-(5-Phospho-D-ribosyl)anthranilate. N-(5-Phospho-D-ribosyl)anthranilate + Diphosphate <=> Anthranilate + 5-Phospho-alpha-D-ribose 1-diphosphate (R01073, EC 2.4.2.18). Catalysed by anthranilate phosphoribosyltransferase: trpD (CF386_06070).
3) N-(5-Phospho-D-ribosyl)anthranilate <=> 1-(2-Carboxyphenylamino)-1-deoxy-D-ribulose 5-phosphate (R03509, EC 5.3.1.24). Catalysed by indole-3-glycerol phosphate synthase / phosphoribosylanthranilate isomerase: CF386_06065.
4) 1-(2-Carboxyphenylamino)-1-deoxy-D-ribulose 5-phosphate <=> Indoleglycerol phosphate. 1-(2-Carboxyphenylamino)-1-deoxy-D-ribulose 5-phosphate <=> Indoleglycerol phosphate + CO2 + H2O (R03508, EC 4.1.1.48). Catalysed by indole-3-glycerol phosphate synthase / phosphoribosylanthranilate isomerase: CF386_06065.
5) Indoleglycerol phosphate <=> L-Tryptophan. L-Serine + Indoleglycerol phosphate <=> L-Tryptophan + D-Glyceraldehyde 3-phosphate + H2O (R02722, EC 4.2.1.20). Catalysed by tryptophan synthase alpha chain: trpA (CF386_07745); tryptophan synthase beta chain: trpB (CF386_07740).

[Threonine biosynthesis, aspartate => homoserine => threonine (module M00018, complete in this genome)]
1) L-Aspartate <=> 4-Phospho-L-aspartate. ATP + L-Aspartate <=> ADP + 4-Phospho-L-aspartate (R00480, EC 2.7.2.4). Catalysed by aspartate kinase: CF386_02370; bifunctional aspartokinase / homoserine dehydrogenase 1: CF386_04610.
2) 4-Phospho-L-aspartate <=> L-Aspartate 4-semialdehyde. L-Aspartate 4-semialdehyde + Orthophosphate + NADP+ <=> 4-Phospho-L-aspartate + NADPH + H+ (R02291, EC 1.2.1.11). Catalysed by aspartate-semialdehyde dehydrogenase: CF386_00905.
3) L-Aspartate 4-semialdehyde <=> L-Homoserine. L-Homoserine + NAD+ <=> L-Aspartate 4-semialdehyde + NADH + H+ (R01773, EC 1.1.1.3). Catalysed by bifunctional aspartokinase / homoserine dehydrogenase 1: CF386_04610. Alternatively: L-Homoserine + NADP+ <=> L-Aspartate 4-semialdehyde + NADPH + H+ (R01775, EC 1.1.1.3). Catalysed by bifunctional aspartokinase / homoserine dehydrogenase 1: CF386_04610.
4) L-Homoserine <=> O-Phospho-L-homoserine. ATP + L-Homoserine <=> ADP + O-Phospho-L-homoserine (R01771, EC 2.7.1.39). Catalysed by homoserine kinase: CF386_04615.
5) O-Phospho-L-homoserine <=> L-Threonine. O-Phospho-L-homoserine + H2O <=> L-Threonine + Orthophosphate (R01466, EC 4.2.3.1). Catalysed by threonine synthase: CF386_04620.

[Cysteine biosynthesis, serine => cysteine (module M00021, complete in this genome)]
1) L-Serine <=> O-Acetyl-L-serine. L-Serine + Acetyl-CoA <=> O-Acetyl-L-serine + CoA (R00586, EC 2.3.1.30). Catalysed by serine O-acetyltransferase: cysE (CF386_02780).
2) O-Acetyl-L-serine + Hydrogen sulfide <=> L-Cysteine. O-Acetyl-L-serine + Hydrogen sulfide <=> L-Cysteine + Acetate (R00897, EC 2.5.1.47). Catalysed by cysteine synthase: cysK (CF386_05485).

[Histidine biosynthesis, PRPP => histidine (module M00026, partly present)]
1) 5-Phospho-alpha-D-ribose 1-diphosphate <=> 1-(5-Phospho-D-ribosyl)-ATP. 1-(5-Phospho-D-ribosyl)-ATP + Diphosphate <=> ATP + 5-Phospho-alpha-D-ribose 1-diphosphate (R01071, EC 2.4.2.17). Catalysed by ATP phosphoribosyltransferase: CF386_05875.
2) 1-(5-Phospho-D-ribosyl)-ATP <=> Phosphoribosyl-AMP. Reaction R04035. No gene is listed for this step.
3) Phosphoribosyl-AMP <=> 5-(5-Phospho-D-ribosylaminoformimino)-1-(5-phosphoribosyl)-imidazole-4-carboxamide. Reaction R04037. No gene is listed for this step.
4) 5-(5-Phospho-D-ribosylaminoformimino)-1-(5-phosphoribosyl)-imidazole-4-carboxamide <=> N-(5'-Phospho-D-1'-ribulosylformimino)-5-amino-1-(5''-phospho-D-ribosyl)-4-imidazolecarboxamide (R04640, EC 5.3.1.16). Catalysed by phosphoribosylformimino-5-aminoimidazole carboxamide ribotide isomerase: hisA (CF386_05850).
5) N-(5'-Phospho-D-1'-ribulosylformimino)-5-amino-1-(5''-phospho-D-ribosyl)-4-imidazolecarboxamide <=> D-erythro-1-(Imidazol-4-yl)glycerol 3-phosphate. N-(5'-Phospho-D-1'-ribulosylformimino)-5-amino-1-(5''-phospho-D-ribosyl)-4-imidazolecarboxamide + L-Glutamine <=> D-erythro-1-(Imidazol-4-yl)glycerol 3-phosphate + 1-(5'-Phosphoribosyl)-5-amino-4-imidazolecarboxamide + L-Glutamate (R04558, EC 4.3.2.10). Catalysed by imidazole glycerol-phosphate synthase subunit HisF: CF386_05845; imidazole glycerol-phosphate synthase subunit HisH: hisH (CF386_05855).
6) D-erythro-1-(Imidazol-4-yl)glycerol 3-phosphate <=> 3-(Imidazol-4-yl)-2-oxopropyl phosphate. D-erythro-1-(Imidazol-4-yl)glycerol 3-phosphate <=> 3-(Imidazol-4-yl)-2-oxopropyl phosphate + H2O (R03457, EC 4.2.1.19). Catalysed by imidazoleglycerol-phosphate dehydratase / histidinol-phosphatase: CF386_05860.
7) 3-(Imidazol-4-yl)-2-oxopropyl phosphate <=> L-Histidinol phosphate. L-Histidinol phosphate + 2-Oxoglutarate <=> 3-(Imidazol-4-yl)-2-oxopropyl phosphate + L-Glutamate (R03243, EC 2.6.1.9). Catalysed by histidinol-phosphate aminotransferase: hisC (CF386_05865).
8) L-Histidinol phosphate <=> L-Histidinol. L-Histidinol phosphate + H2O <=> L-Histidinol + Orthophosphate (R03013, EC 3.1.3.15). Catalysed by imidazoleglycerol-phosphate dehydratase / histidinol-phosphatase: CF386_05860.
9) L-Histidinol <=> L-Histidinal. L-Histidinol + NAD+ <=> L-Histidinal + NADH + H+ (R03012, EC 1.1.1.23). Catalysed by histidinol dehydrogenase: hisD (CF386_05870).
10) L-Histidinal <=> L-Histidine. L-Histidinal + H2O + NAD+ <=> L-Histidine + NADH + H+ (R01163, EC 1.1.1.23). Catalysed by histidinol dehydrogenase: hisD.

[Ubiquinone biosynthesis, prokaryotes, chorismate (+ polyprenyl-PP) => ubiquinol (module M00117, partly present)]
1) Chorismate <=> 4-Hydroxybenzoate. 4-Hydroxybenzoate + Pyruvate <=> Chorismate (R01302, EC 4.1.3.40). Catalysed by chorismate lyase: CF386_12310.
2) 4-Hydroxybenzoate + all-trans-Polyprenyl diphosphate <=> 4-Hydroxy-3-polyprenylbenzoate. all-trans-Polyprenyl diphosphate + 4-Hydroxybenzoate <=> 4-Hydroxy-3-polyprenylbenzoate + Diphosphate (R05000, EC 2.5.1.39). Catalysed by 4-hydroxybenzoate polyprenyltransferase: CF386_02915.
3) 4-Hydroxy-3-polyprenylbenzoate <=> 2-Polyprenylphenol. 2-Polyprenylphenol + CO2 <=> 4-Hydroxy-3-polyprenylbenzoate (R04985, EC 4.1.1.98). Catalysed by 4-hydroxy-3-polyprenylbenzoate decarboxylase: CF386_02955; flavin prenyltransferase: CF386_07420.
4) 2-Polyprenylphenol <=> 2-Polyprenyl-6-hydroxyphenol. 2-Polyprenylphenol + NADPH + H+ + Oxygen <=> 2-Polyprenyl-6-hydroxyphenol + NADP+ + H2O (R08768, EC 1.14.13.240). Catalysed by 2-polyprenylphenol 6-hydroxylase: CF386_01810.
5) 2-Polyprenyl-6-hydroxyphenol <=> 2-Polyprenyl-6-methoxyphenol. 2-Polyprenyl-6-hydroxyphenol + S-Adenosyl-L-methionine <=> 2-Polyprenyl-6-methoxyphenol + S-Adenosyl-L-homocysteine (R08769, EC 2.1.1.222). Catalysed by 2-polyprenyl-6-hydroxyphenyl methylase / 3-demethylubiquinone-9 3-methyltransferase: CF386_06130.
6) 2-Polyprenyl-6-methoxyphenol <=> 2-Methoxy-6-all-trans-polyprenyl-1,4-benzoquinol. Reaction R12658. No gene is listed for this step.
7) 2-Methoxy-6-all-trans-polyprenyl-1,4-benzoquinol <=> 5-Methoxy-2-methyl-3-(all-trans-polyprenyl)benzene-1,4-diol. S-Adenosyl-L-methionine + 2-Methoxy-6-all-trans-polyprenyl-1,4-benzoquinol <=> S-Adenosyl-L-homocysteine + 5-Methoxy-2-methyl-3-(all-trans-polyprenyl)benzene-1,4-diol (R09737, EC 2.1.1.201). Catalysed by demethylmenaquinone methyltransferase / 2-methoxy-6-polyprenyl-1,4-benzoquinol methylase: CF386_03470.
8) 5-Methoxy-2-methyl-3-(all-trans-polyprenyl)benzene-1,4-diol <=> 3-Demethylubiquinol. 5-Methoxy-2-methyl-3-(all-trans-polyprenyl)benzene-1,4-diol + Reduced acceptor + Oxygen <=> 3-Demethylubiquinol + Acceptor + H2O (R12067, EC 1.14.99.60). Catalysed by 3-demethoxyubiquinol 3-hydroxylase: ubiF (CF386_01115).
9) 3-Demethylubiquinol <=> Ubiquinol. S-Adenosyl-L-methionine + 3-Demethylubiquinol <=> S-Adenosyl-L-homocysteine + Ubiquinol (R12657, EC 2.1.1.64). Catalysed by 2-polyprenyl-6-hydroxyphenyl methylase / 3-demethylubiquinone-9 3-methyltransferase: CF386_06130.

[Lysine biosynthesis, DAP aminotransferase pathway, aspartate => lysine (module M00527, partly present)]
1) L-Aspartate <=> 4-Phospho-L-aspartate. Reaction R00480 (CF386_02370, CF386_04610), as in step 1 of module M00018.
2) 4-Phospho-L-aspartate <=> L-Aspartate 4-semialdehyde. Reaction R02291 (CF386_00905), as in step 2 of module M00018.
3) L-Aspartate 4-semialdehyde <=> (2S,4S)-4-Hydroxy-2,3,4,5-tetrahydrodipicolinate. L-Aspartate 4-semialdehyde + Pyruvate <=> (2S,4S)-4-Hydroxy-2,3,4,5-tetrahydrodipicolinate + H2O (R10147, EC 4.3.3.7). Catalysed by 4-hydroxy-tetrahydrodipicolinate synthase: CF386_01205.
4) (2S,4S)-4-Hydroxy-2,3,4,5-tetrahydrodipicolinate <=> 2,3,4,5-Tetrahydrodipicolinate. 2,3,4,5-Tetrahydrodipicolinate + NAD+ + H2O <=> (2S,4S)-4-Hydroxy-2,3,4,5-tetrahydrodipicolinate + NADH + H+ (R04198, EC 1.17.1.8). Catalysed by 4-hydroxy-tetrahydrodipicolinate reductase: CF386_04760. Alternatively: 2,3,4,5-Tetrahydrodipicolinate + NADP+ + H2O <=> (2S,4S)-4-Hydroxy-2,3,4,5-tetrahydrodipicolinate + NADPH + H+ (R04199, EC 1.17.1.8). Catalysed by 4-hydroxy-tetrahydrodipicolinate reductase: CF386_04760.
5) 2,3,4,5-Tetrahydrodipicolinate <=> LL-2,6-Diaminoheptanedioate. Reaction R07613. No gene is listed for this step.
6) LL-2,6-Diaminoheptanedioate <=> meso-2,6-Diaminoheptanedioate (R02735, EC 5.1.1.7). Catalysed by diaminopimelate epimerase: CF386_03575.
7) meso-2,6-Diaminoheptanedioate <=> L-Lysine. meso-2,6-Diaminoheptanedioate <=> L-Lysine + CO2 (R00451, EC 4.1.1.20). Catalysed by diaminopimelate decarboxylase: lysA (CF386_03570).

[C5 isoprenoid biosynthesis, non-mevalonate pathway (module M00096, partly present)]
1) D-Glyceraldehyde 3-phosphate + Pyruvate <=> 1-Deoxy-D-xylulose 5-phosphate. Pyruvate + D-Glyceraldehyde 3-phosphate <=> 1-Deoxy-D-xylulose 5-phosphate + CO2 (R05636, EC 2.2.1.7). Catalysed by 1-deoxy-D-xylulose-5-phosphate synthase: CF386_05315.
2) 1-Deoxy-D-xylulose 5-phosphate <=> 2-C-Methyl-D-erythritol 4-phosphate. Reaction R05688. No gene is listed for this step.
3) 2-C-Methyl-D-erythritol 4-phosphate <=> 4-(Cytidine 5'-diphospho)-2-C-methyl-D-erythritol. 2-C-Methyl-D-erythritol 4-phosphate + CTP <=> 4-(Cytidine 5'-diphospho)-2-C-methyl-D-erythritol + Diphosphate (R05633, EC 2.7.7.60). Catalysed by 2-C-methyl-D-erythritol 4-phosphate cytidylyltransferase: ispD (CF386_01710).
4) 4-(Cytidine 5'-diphospho)-2-C-methyl-D-erythritol <=> 2-Phospho-4-(cytidine 5'-diphospho)-2-C-methyl-D-erythritol. 4-(Cytidine 5'-diphospho)-2-C-methyl-D-erythritol + ATP <=> 2-Phospho-4-(cytidine 5'-diphospho)-2-C-methyl-D-erythritol + ADP (R05634, EC 2.7.1.148). Catalysed by 4-diphosphocytidyl-2-C-methyl-D-erythritol kinase: ispE (CF386_01045).
5) 2-Phospho-4-(cytidine 5'-diphospho)-2-C-methyl-D-erythritol <=> 2-C-Methyl-D-erythritol 2,4-cyclodiphosphate. 2-Phospho-4-(cytidine 5'-diphospho)-2-C-methyl-D-erythritol <=> 2-C-Methyl-D-erythritol 2,4-cyclodiphosphate + CMP (R05637, EC 4.6.1.12). Catalysed by 2-C-methyl-D-erythritol 2,4-cyclodiphosphate synthase: CF386_01705.
6) 2-C-Methyl-D-erythritol 2,4-cyclodiphosphate <=> 1-Hydroxy-2-methyl-2-butenyl 4-diphosphate. 2-C-Methyl-D-erythritol 2,4-cyclodiphosphate + 2 Reduced ferredoxin <=> 1-Hydroxy-2-methyl-2-butenyl 4-diphosphate + H2O + 2 Oxidized ferredoxin (R08689, EC 1.17.7.1). Catalysed by (E)-4-hydroxy-3-methylbut-2-enyl-diphosphate synthase: CF386_05215. Alternatively: 1-Hydroxy-2-methyl-2-butenyl 4-diphosphate + H2O + Oxidized flavodoxin <=> 2-C-Methyl-D-erythritol 2,4-cyclodiphosphate + Reduced flavodoxin (R10859, EC 1.17.7.3). Catalysed by (E)-4-hydroxy-3-methylbut-2-enyl-diphosphate synthase: CF386_05215.
7) 1-Hydroxy-2-methyl-2-butenyl 4-diphosphate <=> Isopentenyl diphosphate. 1-Hydroxy-2-methyl-2-butenyl 4-diphosphate + 2 Reduced ferredoxin + 2 H+ <=> Isopentenyl diphosphate + 2 Oxidized ferredoxin + H2O (R05884, EC 1.17.7.4). Catalysed by 4-hydroxy-3-methylbut-2-en-1-yl diphosphate reductase: CF386_04755.
8) Isopentenyl diphosphate <=> Dimethylallyl diphosphate. Reaction R01123. No gene is listed for this step.

[Pantothenate biosynthesis, valine/L-aspartate => pantothenate (module M00119, partly present)]
1) L-Valine <=> 3-Methyl-2-oxobutanoic acid. Reaction R01214 (CF386_03240), as in step 5 of module M00019.
2) 3-Methyl-2-oxobutanoic acid <=> 2-Dehydropantoate. 5,10-Methylenetetrahydrofolate + 3-Methyl-2-oxobutanoic acid + H2O <=> Tetrahydrofolate + 2-Dehydropantoate (R01226, EC 2.1.2.11). Catalysed by 3-methyl-2-oxobutanoate hydroxymethyltransferase: panB (CF386_10905).
3) 2-Dehydropantoate <=> (R)-Pantoate. (R)-Pantoate + NADP+ <=> 2-Dehydropantoate + NADPH + H+ (R02472, EC 1.1.1.169). Catalysed by 2-dehydropantoate 2-reductase: CF386_05345.
4) New starting compound: L-Aspartate <=> beta-Alanine. L-Aspartate <=> beta-Alanine + CO2 (R00489, EC 4.1.1.15). Catalysed by glutamate decarboxylase: CF386_00020.
5) (R)-Pantoate + beta-Alanine <=> Pantothenate. ATP + (R)-Pantoate + beta-Alanine <=> AMP + Diphosphate + Pantothenate (R02473, EC 6.3.2.1). Catalysed by pantoate--beta-alanine ligase: CF386_01980.

[Ornithine-ammonia cycle (module M00978, partly present)]
1) Ammonia <=> L-Glutamine. ATP + L-Glutamate + Ammonia <=> ADP + Orthophosphate + L-Glutamine (R00253, EC 6.3.1.2). Catalysed by glutamine synthetase: glnA (CF386_03630).
2) L-Glutamine <=> Carbamoyl phosphate. 2 ATP + L-Glutamine + HCO3- + H2O <=> 2 ADP + Orthophosphate + L-Glutamate + Carbamoyl phosphate (R00575, EC 6.3.5.5). Catalysed by carbamoyl-phosphate synthase large subunit: carB (CF386_04770).
3) Carbamoyl phosphate <=> L-Citrulline. Carbamoyl phosphate + L-Ornithine <=> Orthophosphate + L-Citrulline (R01398, EC 2.1.3.3). Catalysed by ornithine carbamoyltransferase: CF386_08325.
4) L-Citrulline <=> N-(L-Arginino)succinate. ATP + L-Citrulline + L-Aspartate <=> AMP + Diphosphate + N-(L-Arginino)succinate (R01954, EC 6.3.4.5). Catalysed by argininosuccinate synthase: CF386_08330.
5) N-(L-Arginino)succinate <=> L-Arginine. N-(L-Arginino)succinate <=> Fumarate + L-Arginine (R01086, EC 4.3.2.1). Catalysed by argininosuccinate lyase / amino-acid N-acetyltransferase: argH (CF386_08335).
6) L-Arginine <=> CO2 + Ammonia. Reaction R13308. No gene is listed for this step.

[Phenylalanine biosynthesis, chorismate => phenylpyruvate => phenylalanine (module M00024, partly present)]
1) Chorismate <=> Prephenate (R01715, EC 5.4.99.5). Catalysed by chorismate mutase: CF386_09010; chorismate mutase / prephenate dehydratase: CF386_01575, CF386_10375.
2) Prephenate <=> Phenylpyruvate. Prephenate <=> Phenylpyruvate + H2O + CO2 (R01373, EC 4.2.1.51, 4.2.1.91). Catalysed by cyclohexadienyl dehydratase: CF386_09825; chorismate mutase / prephenate dehydratase: CF386_01575, CF386_10375.
3) Phenylpyruvate <=> L-Phenylalanine. L-Phenylalanine + 2-Oxoglutarate <=> Phenylpyruvate + L-Glutamate (R00694, EC 2.6.1.9). Catalysed by histidinol-phosphate aminotransferase: hisC.

[Glyoxylate cycle (module M00012, partly present)]
1) Acetyl-CoA + Oxaloacetate <=> Citrate. Reaction R00351. No gene is listed for this step.
2) Citrate <=> cis-Aconitate. Reaction R01325. No gene is listed for this step.
3) cis-Aconitate <=> Isocitrate. Reaction R01900. No gene is listed for this step.
4) Isocitrate <=> Glyoxylate. Isocitrate <=> Succinate + Glyoxylate (R00479, EC 4.1.3.1). Catalysed by isocitrate/methylisocitrate lyase: CF386_05125.
5) Acetyl-CoA + Glyoxylate <=> (S)-Malate. (S)-Malate + CoA <=> Acetyl-CoA + H2O + Glyoxylate (R00472, EC 2.3.3.9). Catalysed by malate synthase: aceB (CF386_05120).
6) (S)-Malate <=> Oxaloacetate. (S)-Malate + NAD+ <=> Oxaloacetate + NADH + H+ (R00342, EC 1.1.1.37). Catalysed by malate dehydrogenase: CF386_04240.

[C10-C20 isoprenoid biosynthesis, bacteria (module M00364, partly present)]
1) Dimethylallyl diphosphate + Isopentenyl diphosphate <=> Geranyl diphosphate. Dimethylallyl diphosphate + Isopentenyl diphosphate <=> Diphosphate + Geranyl diphosphate (R01658, EC 2.5.1.1). Catalysed by farnesyl diphosphate synthase: CF386_05320.
2) Geranyl diphosphate + Isopentenyl diphosphate <=> trans,trans-Farnesyl diphosphate. Geranyl diphosphate + Isopentenyl diphosphate <=> Diphosphate + trans,trans-Farnesyl diphosphate (R02003, EC 2.5.1.10). Catalysed by farnesyl diphosphate synthase: CF386_05320.
3) trans,trans-Farnesyl diphosphate + Isopentenyl diphosphate <=> Geranylgeranyl diphosphate. Reaction R02061. No gene is listed for this step.

[Zeaxanthin biosynthesis, lycopene => beta-carotene => zeaxanthin (module M01045, partly present)]
1) Lycopene <=> gamma-Carotene (R05341, EC 5.5.1.19). Catalysed by lycopene beta-cyclase: CF386_07915.
2) gamma-Carotene <=> beta-Carotene (R03824, EC 5.5.1.19). Catalysed by lycopene beta-cyclase: CF386_07915.
3) beta-Carotene <=> beta-Cryptoxanthin. Reaction R07558. No gene is listed for this step.
4) beta-Cryptoxanthin <=> Zeaxanthin. Reaction R07559. No gene is listed for this step.

[Further reactions]
  3-Oxo-OPC8-CoA <=> OPC6-CoA. OPC6-CoA + Acetyl-CoA <=> CoA + 3-Oxo-OPC8-CoA (R07891, EC 2.3.1.16). Catalysed by acetyl-CoA acyltransferase: CF386_05570.
  3-Oxo-OPC6-CoA <=> OPC4-CoA. OPC4-CoA + Acetyl-CoA <=> CoA + 3-Oxo-OPC6-CoA (R07895, EC 2.3.1.16). Catalysed by acetyl-CoA acyltransferase: CF386_05570.
  3-Oxo-OPC4-CoA <=> (+)-7-Isojasmonic acid CoA. (+)-7-Isojasmonic acid CoA + Acetyl-CoA <=> CoA + 3-Oxo-OPC4-CoA (R07899, EC 2.3.1.16). Catalysed by acetyl-CoA acyltransferase: CF386_05570.
  Geranylgeranyl diphosphate <=> Prephytoene diphosphate. 2 Geranylgeranyl diphosphate <=> Diphosphate + Prephytoene diphosphate (R02065, EC 2.5.1.32). Catalysed by 15-cis-phytoene synthase: CF386_07910.
  Prephytoene diphosphate <=> 15-cis-Phytoene. Prephytoene diphosphate <=> Diphosphate + 15-cis-Phytoene (R04218, EC 2.5.1.32). Catalysed by 15-cis-phytoene synthase: CF386_07910.
  Acetyl-CoA <=> Acetoacetyl-CoA. 2 Acetyl-CoA <=> CoA + Acetoacetyl-CoA (R00238, EC 2.3.1.16, 2.3.1.9). Catalysed by acetyl-CoA C-acetyltransferase: CF386_11585; acetyl-CoA acyltransferase: CF386_05570.
  trans-Anhydromevalonate 5-phosphate <=> Isopentenyl phosphate. trans-Anhydromevalonate 5-phosphate <=> Isopentenyl phosphate + CO2 (R12895, EC 4.1.1.126). Catalysed by flavin prenyltransferase: CF386_07420.
  Glycine <=> L-Serine. 5,10-Methylenetetrahydrofolate + Glycine + H2O <=> Tetrahydrofolate + L-Serine (R00945, EC 2.1.2.1). Catalysed by glycine hydroxymethyltransferase: glyA (CF386_07775).
  Glycine <=> Ammonia. Glycine + Tetrahydrofolate + NAD+ <=> 5,10-Methylenetetrahydrofolate + Ammonia + CO2 + NADH + H+ (R01221, EC 1.4.1.27). Catalysed by glycine cleavage system P protein (glycine dehydrogenase): gcvP (CF386_07765); dihydrolipoyl dehydrogenase: lpdA (CF386_02005); glycine cleavage system T protein (aminomethyltransferase): gcvT (CF386_07780); glycine cleavage system H protein: gcvH (CF386_07770).
  Demethylmenaquinol <=> Menaquinol. Demethylmenaquinol + S-Adenosyl-L-methionine <=> Menaquinol + S-Adenosyl-L-homocysteine (R09736, EC 2.1.1.163). Catalysed by demethylmenaquinone methyltransferase / 2-methoxy-6-polyprenyl-1,4-benzoquinol methylase: CF386_03470.
  D-Fructose 6-phosphate <=> D-Mannose 6-phosphate. D-Mannose 6-phosphate <=> D-Fructose 6-phosphate (R00772, EC 5.3.1.8). Catalysed by mannose-6-phosphate isomerase: manA (CF386_07125).
  D-Mannose 6-phosphate <=> D-Mannose 1-phosphate (R01818, EC 5.4.2.8). Catalysed by phosphomannomutase: CF386_11355.
  L-Galactose <=> L-Galactono-1,4-lactone. L-Galactose + NAD+ <=> L-Galactono-1,4-lactone + NADH + H+ (R07675, EC 1.1.1.122). Catalysed by D-threo-aldose 1-dehydrogenase: CF386_06455, CF386_09425, CF386_12430.
  Anthraniloyl-CoA <=> 2-Methylquinolin-4-ol. Anthraniloyl-CoA + 2 Malonyl-CoA <=> 2-Methylquinolin-4-ol + 3 CO2 + 3 CoA (R12049, EC 2.3.1.-). Catalysed by acyl carrier protein: CF386_00445, CF386_11445, CF386_11450.
  Indoleglycerol phosphate <=> Indole. Indoleglycerol phosphate <=> Indole + D-Glyceraldehyde 3-phosphate (R02340, EC 4.2.1.20). Catalysed by tryptophan synthase alpha chain: trpA; tryptophan synthase beta chain: trpB.
  L-Methionine <=> S-Adenosyl-L-methionine. Orthophosphate + Diphosphate + S-Adenosyl-L-methionine <=> ATP + L-Methionine + H2O (R00177, EC 2.5.1.6). Catalysed by S-adenosylmethionine synthetase: metK (CF386_01880).
  delta-Carotene <=> alpha-Carotene (R06962, EC 5.5.1.19). Catalysed by lycopene beta-cyclase: CF386_07915.
